Folate biosynthesis in Shewanella halifaxensis (strain HAW-EB4)
Subsystem of Path2Models BMID000000140779, a genome-scale metabolic model of Shewanella halifaxensis (strain HAW-EB4). It holds 27 reactions and 32 genes.
The model assigns no subsystems; reactions are grouped by the KEGG pathway of their KEGG reaction, so a group may be only a fragment of its pathway. Arrows are two-way because the pipeline did not curate directions.

- H(+) + NADH(2-) + folate <=> dihydrofolate(2-) + NAD(+) in the intracellular. dihydrofolate:NAD+ oxidoreductase (EC 1.5.1.3), encoded by Shal_0910.
- H(+) + NADH(2-) + dihydrofolate(2-) <=> (6S)-5,6,7,8-tetrahydrofolate + NAD(+) in the intracellular. 5,6,7,8-tetrahydrofolate:NAD+ oxidoreductase (EC 1.5.1.3), encoded by Shal_0910.
- 2 H(+) + 2 NADH(2-) + folate <=> (6S)-5,6,7,8-tetrahydrofolate + 2 NAD(+) in the intracellular. 5,6,7,8-tetrahydrofolate:NAD+ oxidoreductase (EC 1.5.1.3), encoded by Shal_0910.
- H(+) + dihydrofolate(2-) + NADPH <=> NADP(+) + (6S)-5,6,7,8-tetrahydrofolate in the intracellular. 5,6,7,8-tetrahydrofolate:NADP+ oxidoreductase (EC 1.5.1.3), encoded by Shal_0910 or MetaCyc_GH1X_926_MONOMER.
- H(+) + NADPH + folate <=> dihydrofolate(2-) + NADP(+) in the intracellular. dihydrofolate:NADP+ oxidoreductase (EC 1.5.1.3), encoded by Shal_0910.
- H(+) + dihydrofolate(2-) + ADP + phosphate <=> ATP + L-glutamate + 7,8-dihydropteroate in the intracellular. 7,8-dihydropteroate:L-glutamate ligase (ADP-forming) (EC 6.3.2.12, 6.3.2.17), encoded by Shal_2640 or MetaCyc_GH1X_2736_MONOMER.
- 2-Amino-4-hydroxy-6-hydroxymethyl-7,8-dihydropteridine diphosphate + 4-aminobenzoate <=> diphosphate(3-) + 7,8-dihydropteroate in the intracellular. 2-amino-4-hydroxy-6-hydroxymethyl-7,8-dihydropteridine-diphosphate:4-aminobenzoate 2-amino-4-hydroxydihydropteridine-6-methenyltransferase (EC 2.5.1.15), encoded by Shal_3153 or MetaCyc_GH1X_3255_MONOMER.
- H2O + 7,8-dihydropteroate <=> 4-aminobenzoate + 2-amino-6-(hydroxymethyl)-7,8-dihydropteridin-4-ol in the intracellular. 2-amino-4-hydroxy-6-hydroxymethyl-7,8-dihydropteridine:4-aminobenzoate 2-amino-4-hydroxydihydropteridine-6-methenyltransferase (EC 2.5.1.15), encoded by Shal_3153.
- H(+) + 2-Amino-4-hydroxy-6-hydroxymethyl-7,8-dihydropteridine diphosphate + AMP <=> ATP + 2-amino-6-(hydroxymethyl)-7,8-dihydropteridin-4-ol in the intracellular. ATP:2-amino-4-hydroxy-6-hydroxymethyl-7,8-dihydropteridine 6'-pyrophosphotransferase (EC 2.7.6.3), encoded by Shal_0751 or Shal_1012 or MetaCyc_GH1X_1029_MONOMER or MetaCyc_GH1X_767_MONOMER.
- 7,8-dihydroneopterin <=> glycolaldehyde + 2-amino-6-(hydroxymethyl)-7,8-dihydropteridin-4-ol in the intracellular. 2-amino-4-hydroxy-6-(D-erythro-1,2,3-trihydroxypropyl)-7,8-dihydropteridine glycolaldehyde-lyase (EC 4.1.2.25), encoded by Shal_1011 or MetaCyc_GH1X_1028_MONOMER.
- H(+) + pyruvate + 4-aminobenzoate <=> 4-amino-4-deoxychorismate(1-) in the intracellular. 4-amino-4-deoxychorismate pyruvate-lyase (EC 4.1.3.38), encoded by Shal_2378 or MetaCyc_GH1X_2469_MONOMER or MetaCyc_GH1X_2470_MONOMER.
- chorismate(2-) + L-glutamine zwitterion <=> 4-amino-4-deoxychorismate(1-) + L-glutamate in the intracellular. chorismate:L-glutamine aminotransferase (EC 2.6.1.85), encoded by Shal_2257 or Shal_3613 or MetaCyc_GH1X_1953_MONOMER or MetaCyc_GH1X_2343_MONOMER.
- Tetrahydrofolyl-[Glu](n) + ATP + L-glutamate <=> Tetrahydrofolyl-[Glu](n) + ADP + phosphate in the intracellular. Tetrahydrofolyl-[Glu](n):L-glutamate gamma-ligase (ADP-forming) (EC 6.3.2.17), encoded by Shal_2640.
- ATP + (6S)-5,6,7,8-tetrahydrofolate + L-glutamate <=> a tetrahydrofolate-glutamate + ADP + phosphate in the intracellular. Tetrahydrofolate:L-glutamate gamma-ligase (ADP-forming) (EC 6.3.2.17), encoded by Shal_2640.
- H2O + GTP <=> diphosphate(3-) + cyclic pyranopterin monophosphate hydrate in the intracellular. GTP 8,9-lyase (cyclic pyranopterin monophosphate-forming) (EC 4.1.99.18), encoded by Shal_0122 or Shal_0124 or Shal_0144.
- cyclic pyranopterin monophosphate hydrate + 2 a sulfur acceptor <=> Molybdopterin in the intracellular. R09395, encoded by Shal_0125 or Shal_0126.
- H2O + 7,8-dihydroneopterin 3'-triphosphate(4-) <=> H(+) + diphosphate(3-) + 7,8-dihydroneopterin 3'-phosphate(2-) in the intracellular. R04638 (EC 3.6.1.-, 3.6.1.n4), no gene assigned.
- phosphate + 7,8-dihydroneopterin <=> 7,8-dihydroneopterin 3'-phosphate(2-) + H2O in the intracellular. R04621 (EC 3.6.1.-), no gene assigned.
- 2 H(+) + 2 NADPH + folate <=> 2 NADP(+) + (6S)-5,6,7,8-tetrahydrofolate in the intracellular. 5,6,7,8-tetrahydrofolate:NADP+ oxidoreductase (EC 1.5.1.3), encoded by Shal_0910.
- 3 H(+) + 7-cyano-7-deazaguanine + 2 NADPH <=> 7-ammoniomethyl-7-deazaguanine + 2 NADP(+) in the intracellular. 7-aminomethyl-7-carbaguanine:NADP+ oxidoreductase (EC 1.7.1.13), encoded by Shal_2999 or MetaCyc_GH1X_3099_MONOMER.
- H(+) + H2O + 7,8-dihydroneopterin 3'-triphosphate(4-) <=> 2,5-Diamino-6-(5'-triphosphoryl-3',4'-trihydroxy-2'-oxopentyl)- amino-4-oxopyrimidine in the intracellular. 2-Amino-4-hydroxy-6-(erythro-1,2,3-trihydroxypropyl) dihydropteridine triphosphate hydrolase (EC 3.5.4.16), encoded by Shal_0424.
- H(+) + triaminopyrimidine triphosphate <=> 2,5-Diamino-6-(5'-triphosphoryl-3',4'-trihydroxy-2'-oxopentyl)- amino-4-oxopyrimidine in the intracellular. 2,5-Diaminopyrimidine nucleoside triphosphate mutase (EC 3.5.4.16), encoded by Shal_0424.
- H(+) + H2O + GTP <=> Formamidopyrimidine nucleoside triphosphate in the intracellular. GTP 8,9-hydrolase (EC 3.5.4.16), encoded by Shal_0424.
- H2O + Formamidopyrimidine nucleoside triphosphate <=> 2 H(+) + formate + triaminopyrimidine triphosphate in the intracellular. formamidopyrimidine nucleoside triphosphate amidohydrolase (EC 3.5.4.16), encoded by Shal_0424.
- 3 H2O + 7,8-dihydroneopterin 3'-triphosphate(4-) <=> 2 H(+) + 3 phosphate + 7,8-dihydroneopterin in the intracellular. 2-Amino-4-hydroxy-6-(erythro-1,2,3-trihydroxypropyl) dihydropteridine triphosphate phosphohydrolase (alkaline optimum) (EC 3.1.3.1), encoded by Shal_0699 or Shal_0874 or Shal_1039.
- H(+) + 6-carboxy-5,6,7,8-tetrahydropterin <=> NH4(+) + 7-carboxy-7-deazaguanine in the intracellular. 6-carboxy-5,6,7,8-tetrahydropterin ammonia-lyase (EC 4.3.99.3), encoded by Shal_1936.
- H(+) + H2O + 7-cyano-7-deazaguanine + ADP + phosphate <=> NH4(+) + ATP + 7-carboxy-7-deazaguanine in the intracellular. 7-carboxy-7-carbaguanine:ammonia ligase (ADP-forming) (EC 6.3.4.20), encoded by Shal_1935.

Genes: Shal_0910, MetaCyc_GH1X_926_MONOMER, Shal_2257, Shal_3613, MetaCyc_GH1X_1953_MONOMER, MetaCyc_GH1X_2343_MONOMER, Shal_2378, MetaCyc_GH1X_2469_MONOMER, MetaCyc_GH1X_2470_MONOMER, Shal_2640, MetaCyc_GH1X_2736_MONOMER, Shal_3153, MetaCyc_GH1X_3255_MONOMER, Shal_0751, Shal_1012, MetaCyc_GH1X_1029_MONOMER, MetaCyc_GH1X_767_MONOMER, Shal_1011, MetaCyc_GH1X_1028_MONOMER, Shal_0424, Shal_0699, Shal_0874, Shal_1039, Shal_0122, Shal_0124, Shal_0144, Shal_0125, Shal_0126, Shal_1936, Shal_1935, Shal_2999, MetaCyc_GH1X_3099_MONOMER